Glyoxylate and dicarboxylate metabolism in [Clostridium] hylemonae
Subsystem of 89153.9 (emmamglass/ProbioticsAndWomensHealth), a genome-scale metabolic model of [Clostridium] hylemonae. It holds 11 reactions and 29 genes.
The model file names no subsystems; reactions are grouped by the subsystem or pathway that their identifiers have in BiGG, VMH, KEGG or MetaCyc, so a group may be only a fragment of its pathway.
The model names genes by KEGG entries, such as cle:Clole_0145. These are probably homologs, not this organism's own genes.

reaction | equation | compartment | EC | gene rule | PMID
rxn31381_c: CAT | 2 H2O2 -> O2 + 2 H2O | cytosol | 1.11.1.21, 1.11.1.6 | cle:Clole_0145 or rsa:RSal33209_0845 | -
rxn35247_c: Phosphoglycolate Phosphatase, Glyoxysomal | 2-Phosphoglycolate + H2O -> Glycolate + Phosphate | cytosol | 3.1.3.18 | csci:HDCHBGLK_03430 or rgn:RGna_11725 or csci:HDCHBGLK_03145 | -
rxn34231_c: (S)-2-Hydroxy-Acid Oxidase | O2 + Glycolate -> Glyoxalate + H2O2 | cytosol | 1.1.3.15 | bts:Btus_1991 | -
rxn18964_c: 2-Keto-4-Hydroxyglutaric Aldolase | 4-Hydroxy-2-oxoglutarate <-> Pyruvate + Glyoxalate | cytosol | 4.1.3.16, 4.1.3.42 | csci:HDCHBGLK_00713 or anr:Ana3638_15250 | -
rxn34300_c: Glycolate dehydrogenase (NAD) | NAD + Glycolate <-> NADH + Glyoxalate + H+ | cytosol | 1.1.1.26, 1.1.1.29, 1.1.99.14 | bpro:PMF13cell1_02931 or lacy:A4V08_24930 or csci:HDCHBGLK_01758 | -
rxn01015_c: Hydroxypyruvate Aldose-Ketose-Isomerase | Hydroxypyruvate <-> Tartronate semialdehyde | cytosol | 5.3.1.22 | thf:MA03_05430 or nga:Ngar_c07090 or coh:EAV92_15605 | -
rxn01281_c: (R)-Glycerate:NADP+ oxidoreductase | NADP + Glycerate <-> NADPH + H+ + Tartronate semialdehyde | cytosol | 1.1.1.60 | acac:EYQ97_15480 | -
rxn34233_c: 2-Hydroxy-3-Oxopropionate Reductase | NAD + Glycerate <-> NADH + H+ + Tartronate semialdehyde | cytosol | 1.1.1.60 | acac:EYQ97_15480 | -
rxn32194_c: Formyltetrahydrofolate Hydrolase | H2O + 10-Formyltetrahydrofolate <-> Formate + H+ + Tetrahydrofolate | cytosol | 3.5.1.10 | tbh:Tbon_13540 | -
rxn33328_c: Nad+ Oxidoreductase | NAD + Formate -> NADH + CO2 | cytosol | 1.17.1.9, 1.2.1.2 | blep:AL038_10595 or achb:DVB37_21905 or mff:MFFC18_30690 or pab:PAB1389 or tos:Theos_1375 or amae:I876_05045 | -
rxn19763_c: Aminomethyltransferase | NAD + Glycine + Tetrahydrofolate <-> NADH + CO2 + NH3 + 5-10-Methylenetetrahydrofolate | cytosol | 1.4.4.2, 1.8.1.4, 2.1.2.10 | csci:HDCHBGLK_03307 or csci:HDCHBGLK_03305 or csci:HDCHBGLK_02184 or tpz:Tph_c17180 or csci:HDCHBGLK_03306 or csci:HDCHBGLK_03303 or csci:HDCHBGLK_03304 | -

Genes: cle:Clole_0145, rsa:RSal33209_0845, csci:HDCHBGLK_03430, rgn:RGna_11725, csci:HDCHBGLK_03145, thf:MA03_05430, nga:Ngar_c07090, coh:EAV92_15605, csci:HDCHBGLK_03307, csci:HDCHBGLK_03305, csci:HDCHBGLK_02184, tpz:Tph_c17180, csci:HDCHBGLK_03306, csci:HDCHBGLK_03303, csci:HDCHBGLK_03304, blep:AL038_10595, achb:DVB37_21905, mff:MFFC18_30690, pab:PAB1389, tos:Theos_1375, amae:I876_05045, acac:EYQ97_15480, tbh:Tbon_13540, bts:Btus_1991, csci:HDCHBGLK_00713, anr:Ana3638_15250, bpro:PMF13cell1_02931, lacy:A4V08_24930, csci:HDCHBGLK_01758